Metabolite Repair in an organism or community that the file does not name
Subsystem of SRR9220675.asm1 (Gibbons-Lab/2021_microbiome_course_data), a genome-scale metabolic model of an organism or community that the file does not name. It holds 8 reactions and 1 gene.
The model file names no subsystems; reactions are grouped by the subsystem or pathway that their identifiers have in BiGG, VMH, KEGG or MetaCyc, so a group may be only a fragment of its pathway.

reaction | equation | compartment | EC | gene rule | PMID
NADH hydratase | H2O + NADH → (R)-NADHX | cytosol | - | k141_49_24 (can also be spontaneous) | -
NADHX epimerase | Adenosine 5'-(3-{5-[(2S)-5-carbamoyl-2-hydroxy-3,4-dihydropyridin-1-yl]-5-deoxy-?-D-ribofuranosyl} dihydrogen diphosphate) ⇌ (R)-NADHX | cytosol | - | - | -
NADH hydratase | H2O + NADH → Adenosine 5'-(3-{5-[(2S)-5-carbamoyl-2-hydroxy-3,4-dihydropyridin-1-yl]-5-deoxy-?-D-ribofuranosyl} dihydrogen diphosphate) | cytosol | - | k141_49_24 (can also be spontaneous) | -
NADHX dehydratase | ADP + Adenosine 5'-(3-{5-[(2S)-5-carbamoyl-2-hydroxy-3,4-dihydropyridin-1-yl]-5-deoxy-?-D-ribofuranosyl} dihydrogen diphosphate) → AMP + H+ + NADH + Phosphate | cytosol | - | - | -
NADPH hydratase | H2O + NADPH → (R)-NADPHX | cytosol | - | k141_49_24 (can also be spontaneous) | -
NADPHX epimerase | (R)-NADPHX ⇌ (S)-NADPHX | cytosol | - | - | -
NADPHX dehydratase | ADP + (S)-NADPHX → AMP + H+ + NADPH + Phosphate | cytosol | - | - | -
NADPH hydratase | H2O + NADPH → (S)-NADPHX | cytosol | - | k141_49_24 (can also be spontaneous) | -